One subsystem of ecoli_k12_genome (kshitijtandon/fisabio-gapseq-workshop), a genome-scale metabolic model of an organism or community that the file does not name: 6 reactions and 2 genes.

- H2O + Dodecanoyl-ACP => H+ + ACP + ddca in the cytosol. Dodecanoyl-[acyl-carrier-protein] hydrolase (EC 3.1.2.14), encoded by NP_415027.1 or NP_417926.1.
- H2O + Decanoyl-ACP => H+ + ACP + Decanoate in the cytosol. fatty-acyl-ACP hydrolase (EC 3.1.2.14), encoded by NP_415027.1.
- H2O + Myristoyl-ACP => H+ + ACP + Myristic acid in the cytosol. fatty-acyl-ACP hydrolase (EC 3.1.2.14), encoded by NP_415027.1.
- H2O + Octanoyl-ACP => H+ + ACP + octanoate in the cytosol. fatty-acyl-ACP hydrolase (EC 3.1.2.14), encoded by NP_415027.1.
- H2O + Octadecanoyl-ACP => H+ + ACP + ocdca in the cytosol. fatty-acyl-ACP hydrolase (EC 3.1.2.14), encoded by NP_415027.1.
- H2O + Stearoyl-[acyl-carrier protein] => H+ + ACP + ocdca in the cytosol. RXN-9548 (EC 3.1.2.14), encoded by NP_415027.1.

Genes: NP_415027.1, NP_417926.1

Subsystem: acyl-[acyl-carrier protein] thioesterase pathway